One subsystem of Human_Database_251022 (norle/THG_The-Human-GEM-protocol), a genome-scale metabolic model of an organism or community that the file does not name: 57 reactions and 75 genes.

1. R02556_cytosol, EC 3.5.4.4
   Deoxyadenosine + H2O → Deoxyinosine + Ammonia  (cytosol)
   Genes: ADA
   KEGG R02556

2. R02748_cytosol, EC 2.4.2.1
   Deoxyinosine + Orthophosphate → Hypoxanthine + 2-Deoxy-D-ribose 1-phosphate  (cytosol)
   Genes: LACC1
   KEGG R02748

3. R01769_cytosol, EC 1.17.1.4
   Hypoxanthine + Oxygen + H2O → Xanthine + Hydrogen peroxide  (cytosol)
   Genes: XDH
   KEGG R01769

4. R02103_cytosol, EC 1.17.1.4
   Xanthine + NAD+ + H2O → Urate + NADH + C00080  (cytosol)
   Genes: XDH
   KEGG R02103

5. R02805_cytosol, EC 3.6.1.17
   P1,P4-Bis(5'-xanthosyl) tetraphosphate + H2O + C00080 → XTP + Xanthosine 5'-phosphate  (cytosol)
   Genes: NUDT2
   KEGG R02805

6. R01234_cytosol, EC 3.1.4.17
   3',5'-Cyclic GMP + H2O + C00080 → GMP  (cytosol)
   Genes: PDE1C or PDE10A or PDE6C or PDE2A or PDE3A or PDE4C or PDE1A or PDE7A or PDE4A or PDE11A or PDE6A or PDE7B or PDE5A or PDE6H or PDE8A or PDE3B or PDE9A or PDE8B or PDE1B or PDE6B
   KEGG R01234

7. R00332_cytosol, EC 2.7.4.8
   ATP + GMP → ADP + GDP  (cytosol)
   Genes: GUK1
   KEGG R00332

8. R01232_cytosol, EC 3.6.1.17
   P1,P4-Bis(5'-guanosyl) tetraphosphate + H2O + C00080 → GTP + GMP  (cytosol)
   Genes: NUDT2
   KEGG R01232

9. R12852_cytosol, EC 2.7.4.8
   dZMP + ATP + C00080 → dZDP + ADP + H2O  (cytosol)
   Genes: GUK1
   KEGG R12852

10. R12853_cytosol, EC 2.7.4.6
   dZDP + ATP + C00080 → dZTP + ADP + H2O  (cytosol)
   Genes: NME1 or NME7 or NME6 or NME2 or NME4 or NME5 or NME3
   KEGG R12853

11. R00333_cytosol, EC 2.7.4.10
   Nucleoside triphosphate + AMP + C00080 → NDP + ADP  (cytosol)
   Genes: AK4 or AK3
   KEGG R00333

12. R00331_cytosol, EC 2.7.4.6
   ATP + NDP + C00080 → ADP + Nucleoside triphosphate + H2O  (cytosol)
   Genes: AK5 or AK2 or AK4 or NME1 or AK8 or AK7 or NME6 or NME2 or NME7 or NME4 or NME5 or NME3 or AK1 or AK6
   KEGG R00331

13. R00335_cytosol, EC 3.6.1.5
   GTP + H2O + C00080 → GDP + Orthophosphate  (cytosol)
   Genes: ENTPD2
   KEGG R00335

14. R04208_cytosol, EC 6.3.3.1
   ATP + 2-(Formamido)-N1-(5'-phosphoribosyl)acetamidine + C00080 → ADP + Orthophosphate + Aminoimidazole ribotide  (cytosol)
   Genes: GART
   KEGG R04208

15. R00087_cytosol, EC 3.1.4.1
   ATP + H2O + C00080 → AMP + Diphosphate  (cytosol)
   Genes: ENPP3 or EXO1 or ENPP1
   KEGG R00087

16. R04144_cytosol, EC 6.3.4.13
   ATP + 5-Phosphoribosylamine + Glycine + C00080 → ADP + Orthophosphate + 5'-Phosphoribosylglycinamide  (cytosol)
   Genes: GART or PAICS
   KEGG R04144

17. R04325_cytosol, EC 2.1.2.2
   10-Formyltetrahydrofolate + 5'-Phosphoribosylglycinamide + C00080 → Tetrahydrofolate + 5'-Phosphoribosyl-N-formylglycinamide  (cytosol)
   Genes: GART or ATIC
   KEGG R04325

18. R04463_cytosol, EC 6.3.5.3
   ATP + 5'-Phosphoribosyl-N-formylglycinamide + L-Glutamine + H2O → ADP + Orthophosphate + 2-(Formamido)-N1-(5'-phosphoribosyl)acetamidine + L-Glutamate + C00080  (cytosol)
   Genes: GLS or GLS2 or ASNS or PFAS
   KEGG R04463

19. R01072_cytosol, EC 2.4.2.14
   5-Phosphoribosylamine + Diphosphate + L-Glutamate → L-Glutamine + 5-Phospho-alpha-D-ribose 1-diphosphate + H2O  (cytosol)
   Genes: PPAT
   KEGG R01072

20. R12851_cytosol, EC 4.3.2.2
   N6-Succino-2-amino-2'-deoxyadenylate + C00080 → dZMP + Fumarate  (cytosol)
   Genes: ADSL
   KEGG R12851

21. R00187_cytosol, EC 3.6.1.29
   P1,P3-Bis(5'-adenosyl) triphosphate + H2O + C00080 → ADP + AMP  (cytosol)
   Genes: ENPP4 or FHIT
   KEGG R00187

22. R00328_cytosol, EC 3.6.1.5
   GDP + H2O + C00080 → GMP + Orthophosphate  (cytosol)
   Genes: ENTPD5 or ENTPD6 or CANT1 or ENTPD2 or ENTPD4
   KEGG R00328

23. R00086_cytosol, EC 3.6.1.5
   ATP + H2O + C00080 → ADP + Orthophosphate  (cytosol)
   Genes: ENTPD2 or NTPCR
   KEGG R00086

24. R04209_cytosol, EC 4.1.1.21
   1-(5-Phospho-D-ribosyl)-5-amino-4-imidazolecarboxylate + C00080 → Aminoimidazole ribotide + CO2 + H2O  (cytosol)
   Genes: PAICS
   KEGG R04209

25. R00426_cytosol, EC 3.1.4.1
   GTP + H2O + C00080 → GMP + Diphosphate  (cytosol)
   Genes: ENPP3 or EXO1 or ENPP1
   KEGG R00426

26. R01135_cytosol, EC 6.3.4.4
   GTP + IMP + L-Aspartate + C00080 → GDP + Orthophosphate + N6-(1,2-Dicarboxyethyl)-AMP  (cytosol)
   Genes: ADSS1 or ADSS2
   KEGG R01135

27. R01083_cytosol, EC 4.3.2.2
   N6-(1,2-Dicarboxyethyl)-AMP → Fumarate + AMP  (cytosol)
   Genes: ADSL
   KEGG R01083

28. R04591_cytosol, EC 4.1.1.21
   ATP + 1-(5-Phospho-D-ribosyl)-5-amino-4-imidazolecarboxylate + L-Aspartate + C00080 → ADP + Orthophosphate + 1-(5'-Phosphoribosyl)-5-amino-4-(N-succinocarboxamide)-imidazole  (cytosol)
   Genes: GART or PAICS
   KEGG R04591

29. R04559_cytosol, EC 4.3.2.2
   1-(5'-Phosphoribosyl)-5-amino-4-(N-succinocarboxamide)-imidazole → Fumarate + 1-(5'-Phosphoribosyl)-5-amino-4-imidazolecarboxamide  (cytosol)
   Genes: ADSL
   KEGG R04559

30. R04560_cytosol, EC 2.1.2.3
   10-Formyltetrahydrofolate + 1-(5'-Phosphoribosyl)-5-amino-4-imidazolecarboxamide → Tetrahydrofolate + 1-(5'-Phosphoribosyl)-5-formamido-4-imidazolecarboxamide  (cytosol)
   Genes: GART or ATIC
   KEGG R04560

31. R04378_cytosol, EC 2.4.2.7
   1-(5'-Phosphoribosyl)-5-amino-4-imidazolecarboxamide + Diphosphate → 5-Amino-4-imidazolecarboxyamide + 5-Phospho-alpha-D-ribose 1-diphosphate  (cytosol)
   Genes: APRT
   KEGG R04378

32. R00122_cytosol, EC 3.6.1.5
   ADP + H2O + C00080 → AMP + Orthophosphate  (cytosol)
   Genes: ENTPD2
   KEGG R00122

33. R02107_cytosol, EC 1.17.1.4
   Xanthine + H2O + Oxygen → Urate + Hydrogen peroxide  (cytosol)
   Genes: XDH
   KEGG R02107

34. R01768_cytosol, EC 1.17.1.4
   Hypoxanthine + NAD+ + H2O → Xanthine + NADH + C00080  (cytosol)
   Genes: XDH
   KEGG R01768

35. R02557_cytosol, EC 2.4.2.1
   Deoxyadenosine + Orthophosphate → Adenine + 2-Deoxy-D-ribose 1-phosphate  (cytosol)
   Genes: LACC1
   KEGG R02557

36. R12989_cytosol, EC 1.17.1.4
   Adenine + H2O + Oxygen → 8-Hydroxyadenine + Hydrogen peroxide  (cytosol)
   Genes: XDH
   KEGG R12989

37. R12990_cytosol, EC 1.17.1.4
   8-Hydroxyadenine + H2O + Oxygen → 2,8-Dihydroxyadenine + Hydrogen peroxide  (cytosol)
   Genes: XDH
   KEGG R12990

38. R12988_cytosol, EC 1.17.1.4
   8-Hydroxyadenine + NAD+ + H2O → 2,8-Dihydroxyadenine + NADH + C00080  (cytosol)
   Genes: XDH
   KEGG R12988

39. R12987_cytosol, EC 1.17.1.4
   Adenine + NAD+ + H2O → 8-Hydroxyadenine + NADH + C00080  (cytosol)
   Genes: XDH
   KEGG R12987

40. R03530_cytosol, EC 2.7.4.6
   ATP + dIDP → ADP + dITP  (cytosol)
   Genes: AK5 or AK2 or AK4 or NME1 or AK8 or AK7 or NME6 or NME2 or NME7 or NME4 or NME5 or NME3 or AK1 or AK6
   KEGG R03530

41. R00722_cytosol, EC 2.7.4.6
   ATP + IDP → ADP + ITP  (cytosol)
   Genes: AK5 or AK2 or AK4 or NME1 or AK8 or AK7 or NME6 or NME2 or NME7 or NME4 or NME5 or NME3 or AK1 or AK6
   KEGG R00722

42. R01969_cytosol, EC 2.4.2.1
   Deoxyguanosine + Orthophosphate → Guanine + 2-Deoxy-D-ribose 1-phosphate  (cytosol)
   Genes: LACC1
   KEGG R01969

43. R01676_cytosol, EC 3.5.4.3
   Guanine + H2O → Xanthine + Ammonia  (cytosol)
   Genes: GDA
   KEGG R01676

44. R00127_cytosol, EC 2.7.4.3
   ATP + AMP → 2 ADP  (cytosol)
   Genes: AK5 or AK2 or AK4 or NME1 or AK8 or AK7 or NME6 or NME2 or NME7 or NME4 or NME5 or NME3 or AK1 or AK6
   KEGG R00127

45. R00330_cytosol, EC 2.7.4.6
   ATP + GDP → ADP + GTP  (cytosol)
   Genes: AK5 or AK2 or AK4 or NME1 or AK8 or AK7 or NME6 or NME2 or NME7 or NME4 or NME5 or NME3 or AK1 or AK6
   KEGG R00330

46. R01547_cytosol, EC 2.7.4.3
   ATP + dAMP → ADP + dADP  (cytosol)
   Genes: AK5 or AK2 or AK4 or NME1 or AK8 or AK7 or NME6 or NME2 or NME7 or NME4 or NME5 or NME3 or AK1 or AK6
   KEGG R01547

47. R01137_cytosol, EC 2.7.4.6
   ATP + dADP → ADP + dATP  (cytosol)
   Genes: AK5 or AK2 or AK4 or NME1 or AK8 or AK7 or NME6 or NME2 or NME7 or NME4 or NME5 or NME3 or AK1 or AK6
   KEGG R01137

48. R02017_cytosol, EC 1.17.4.1
   dADP + Thioredoxin disulfide + H2O → Thioredoxin + ADP  (cytosol)
   Genes: RRM2B or RRM1 or RRM2
   KEGG R02017

49. R01560_cytosol, EC 3.5.4.4
   Adenosine + H2O → Inosine + Ammonia  (cytosol)
   Genes: MTAP or LACC1 or ADA
   KEGG R01560

50. R00181_cytosol, EC 3.5.4.6
   AMP + H2O → IMP + Ammonia  (cytosol)
   Genes: AMPD2 or AMPD1 or AMPD3
   KEGG R00181

51. R01134_cytosol, EC 1.7.1.7
   IMP + Ammonia + NADP+ → GMP + NADPH + C00080  (cytosol)
   Genes: GMPR2 or GMPR
   KEGG R01134

52. R01127_cytosol, EC 2.1.2.3
   IMP + H2O → 1-(5'-Phosphoribosyl)-5-formamido-4-imidazolecarboxamide  (cytosol)
   Genes: ATIC
   KEGG R01127

53. R01130_cytosol, EC 1.1.1.205
   IMP + NAD+ + H2O → Xanthosine 5'-phosphate + NADH + C00080  (cytosol)
   Genes: IMPDH2 or IMPDH1
   KEGG R01130

54. R00190_cytosol, EC 2.4.2.7
   AMP + Diphosphate → Adenine + 5-Phospho-alpha-D-ribose 1-diphosphate  (cytosol)
   Genes: APRT
   KEGG R00190

55. R02090_cytosol, EC 2.7.4.8
   ATP + dGMP → dGDP  (cytosol)
   Genes: GUK1
   KEGG R02090

56. R01857_cytosol, EC 2.7.4.6
   ATP + dGDP → ADP + dGTP  (cytosol)
   Genes: AK5 or AK2 or AK4 or NME1 or AK8 or AK7 or NME6 or NME2 or NME7 or NME4 or NME5 or NME3 or AK1 or AK6
   KEGG R01857

57. R02019_cytosol, EC 1.17.4.1
   dGDP + Thioredoxin disulfide + H2O → GDP + Thioredoxin  (cytosol)
   Genes: RRM2B or RRM1 or RRM2
   KEGG R02019

Genes: NUDT2, ADA, GMPR2, GMPR, LACC1, AK5, AK2, AK4, NME1, AK8, AK7, NME6, NME2, NME7, NME4, NME5, NME3, AK1, AK6, PDE1C, PDE10A, PDE6C, PDE2A, PDE3A, PDE4C, PDE1A, PDE7A, PDE4A, PDE11A, PDE6A, PDE7B, PDE5A, PDE6H, PDE8A, PDE3B, PDE9A, PDE8B, PDE1B, PDE6B, GART, ATIC, GDA, GLS, GLS2, ASNS, PFAS, XDH, APRT, GUK1, AK3, ENTPD2, ENPP3, EXO1, ENPP1, PAICS, PPAT, IMPDH2, IMPDH1, MTAP, ADSL, AMPD2, AMPD1, AMPD3, ENPP4, FHIT, ENTPD5, ENTPD6, CANT1, ENTPD4, RRM2B, RRM1, RRM2, NTPCR, ADSS1, ADSS2

Subsystem: Purine metabolism